A KEGG organism pathway
Organism: Syntrophotalea acetylenica (Prokaryotes > Bacteria > Thermodesulfobacteriota > Syntrophotalea)
Derived from the reference map by orthology, which does not show that the pathway is active here.

[Reactions]
2-Hydroxymuconate <=> gamma-Oxalocrotonate (R03966, EC 5.3.2.6). Catalysed by 4-oxalocrotonate tautomerase: A6070_00220.
Acetaldehyde => Acetyl-CoA. Acetaldehyde + CoA + NAD+ <=> Acetyl-CoA + NADH + H+ (R00228, EC 1.2.1.10). Catalysed by acetaldehyde dehydrogenase / alcohol dehydrogenase: A6070_02230, A6070_04965, A6070_10745.
2-Hydroxy-5-methyl-cis,cis-muconate <=> 2-Oxo-5-methyl-cis-muconate (R05389, EC 5.3.2.6). Catalysed by 4-oxalocrotonate tautomerase: A6070_00220.
2-Carboxy-2,5-dihydro-5-oxofuran-2-acetate => 2-Oxo-2,3-dihydrofuran-5-acetate. 2-Carboxy-2,5-dihydro-5-oxofuran-2-acetate <=> 2-Oxo-2,3-dihydrofuran-5-acetate + CO2 (R03470, EC 4.1.1.44). Catalysed by 4-carboxymuconolactone decarboxylase: A6070_10865.
Phenol => 4-Hydroxybenzoate. 4-Hydroxybenzoate <=> Phenol + CO2 (R01238, EC 4.1.1.61). Catalysed by flavin prenyltransferase: A6070_14135.
1-Hydroxymethylnaphthalene => 1-Naphthaldehyde. 1-Hydroxymethylnaphthalene + NAD+ <=> 1-Naphthaldehyde + NADH + H+ (R06917, EC 1.1.1.1). Catalysed by acetaldehyde dehydrogenase / alcohol dehydrogenase: A6070_02230, A6070_04965, A6070_10745; alcohol dehydrogenase: A6070_10675, A6070_13980, A6070_13985, A6070_14605.
(2-Naphthyl)methanol => 2-Naphthaldehyde. (2-Naphthyl)methanol + NAD+ <=> 2-Naphthaldehyde + NADH + H+ (R06927, EC 1.1.1.1). Catalysed by acetaldehyde dehydrogenase / alcohol dehydrogenase: A6070_02230, A6070_04965, A6070_10745; alcohol dehydrogenase: A6070_10675, A6070_13980, A6070_13985, A6070_14605.

The pathway described above: Degradation of aromatic compounds - Syntrophotalea acetylenica
KEGG pathway pace01220
Class: Pathway map
